One subsystem of Alcanivorax-pacificus (paromita98/RECONSTRUCTION-OF-GENOME-SCALE-METABOLIC-MODEL), a genome-scale metabolic model of Isoalcanivorax pacificus: 29 reactions and 9 genes.

reaction | equation | compartment | EC | gene rule | PMID
(S)-malate:NAD+ oxidoreductase | NAD + L-Malate <=> H+ + NADH + Oxaloacetate | cytosol | 1.1.1.37 | NZ_CP004387_1_1940457_1939480 | -
acetyl-CoA:oxaloacetate C-acetyltransferase (thioester-hydrolysing) | H2O + Acetyl-CoA + Oxaloacetate => H+ + CoA + Citrate | cytosol | 2.3.3.3, 2.3.3.16, 2.3.3.1, 4.1.3.7 | NZ_CP004387_1_2125615_2124545 | -
citrate hydroxymutase | Citrate <=> Isocitrate | cytosol | 4.2.1.3, 4.2.1.4 | NZ_CP004387_1_2207663_2210242 | -
Isocitrate:NADP+ oxidoreductase (decarboxylating) | NADP + Isocitrate => CO2 + 2-Oxoglutarate + NADPH | cytosol | 1.1.1.42 | NZ_CP004387_1_1989871_1991124 | -
Isocitrate:NADP+ oxidoreductase (decarboxylating) | NADP + Isocitrate <=> H+ + NADPH + Oxalosuccinate | cytosol | 1.1.1.42 | NZ_CP004387_1_1989871_1991124 | -
oxalosuccinate carboxy-lyase (2-oxoglutarate-forming) | H+ + Oxalosuccinate => CO2 + 2-Oxoglutarate | cytosol | 1.1.1.42 | NZ_CP004387_1_1989871_1991124 | -
Isocitrate:NADP+ oxidoreductase | NADP + D-threo-Isocitric acid <=> H+ + NADPH + Oxalosuccinate | cytosol | 1.1.1.42 | NZ_CP004387_1_1989871_1991124 | -
Isocitrate:NADP+ oxidoreductase | NADP + D-erythro-Isocitric acid <=> H+ + NADPH + Oxalosuccinate | cytosol | 1.1.1.42 | NZ_CP004387_1_1989871_1991124 | -
isocitrate hydro-lyase (cis-aconitate-forming) | Isocitrate <=> H2O + cis-Aconitate | cytosol | 4.2.1.3, 4.2.1.4 | NZ_CP004387_1_2207663_2210242 | -
citrate hydro-lyase (cis-aconitate-forming) | Citrate <=> H2O + cis-Aconitate | cytosol | 4.2.1.3, 4.2.1.4 | NZ_CP004387_1_2207663_2210242 | -
isocitrate hydro-lyase (cis-aconitate-forming) | D-threo-Isocitric acid <=> H2O + cis-Aconitate | cytosol | 4.2.1.3, 4.2.1.4 | NZ_CP004387_1_2207663_2210242 | -
isocitrate hydro-lyase (cis-aconitate-forming) | D-erythro-Isocitric acid <=> H2O + cis-Aconitate | cytosol | 4.2.1.3, 4.2.1.4 | NZ_CP004387_1_2207663_2210242 | -
citrate hydroxymutase | Citrate <=> D-threo-Isocitric acid | cytosol | 4.2.1.3, 4.2.1.4 | NZ_CP004387_1_2207663_2210242 | -
Isocitrate:NADP+ oxidoreductase (decarboxylating) | NADP + D-threo-Isocitric acid => CO2 + 2-Oxoglutarate + NADPH | cytosol | 1.1.1.42 | NZ_CP004387_1_1989871_1991124 | -
citrate hydroxymutase | Citrate <=> D-erythro-Isocitric acid | cytosol | 4.2.1.3, 4.2.1.4 | NZ_CP004387_1_2207663_2210242 | -
Isocitrate:NADP+ oxidoreductase (decarboxylating) | NADP + D-erythro-Isocitric acid => CO2 + 2-Oxoglutarate + NADPH | cytosol | 1.1.1.42 | NZ_CP004387_1_1989871_1991124 | -
(S)-Malate:oxygen oxidoreductase | O2 + L-Malate => H2O2 + Oxaloacetate | cytosol | 1.1.5.4, 1.1.3.3 | - | -
(S)-malate hydro-lyase (fumarate-forming) | L-Malate <=> H2O + Fumarate | cytosol | 4.2.1.2 | NZ_CP004387_1_4141861_4140509 | -
fumarate reductase | Fumarate + Menaquinol 8 => Succinate + Menaquinone 8 | cytosol | 1.3.5.1 | NZ_CP004387_1_1780771_1782543 or NZ_CP004387_1_1782562_1783269 | -
Succinate:CoA ligase (ADP-forming) | ATP + CoA + Succinate <=> Phosphate + ADP + Succinyl-CoA | cytosol | 6.2.1.5 | NZ_CP004387_1_1789479_1790621 and NZ_CP004387_1_1790645_1791502 | -
fumarate reductase complex (i.e. FRD, involved in anaerobic respiration, repressed in aerobic respiration) | Succinate + Ubiquinone-8 => Fumarate + Ubiquinol-8 | cytosol | 1.3.5.1 | NZ_CP004387_1_1780771_1782543 or NZ_CP004387_1_1782562_1783269 | -
fumarate reductase | Fumarate + 2-Demethylmenaquinol 8 => Succinate + 2-Demethylmenaquinone 8 | cytosol | 1.3.5.1 | NZ_CP004387_1_1780771_1782543 or NZ_CP004387_1_1782562_1783269 | -
Succinic dehydrogenase | Succinate + Ubiquinone-6 => Fumarate + Ubiquinol-6 | cytosol | 1.3.5.1 | NZ_CP004387_1_1780771_1782543 or NZ_CP004387_1_1782562_1783269 | -
succinate dehydrogenase (menaquinol 7:0 proton) | Fumarate [cytosol] + mql7 [extracellular space] <=> Succinate [cytosol] + Menaquinone 7 [extracellular space] | several | 1.3.5.1 | NZ_CP004387_1_1780771_1782543 or NZ_CP004387_1_1782562_1783269 | -
succinate dehydrogenase (methylmenaquinol 7: 0proton) | Fumarate [cytosol] + methymenaquinol 7 [extracellular space] => Succinate [cytosol] + methylmenaquinone 7 [extracellular space] | several | 1.3.5.1 | NZ_CP004387_1_1780771_1782543 or NZ_CP004387_1_1782562_1783269 | -
Malate dehydrogenase (menaquinone 8 as acceptor) | L-Malate + Menaquinone 8 => Oxaloacetate + Menaquinol 8 | cytosol | 1.1.5.4, 1.1.3.3 | - | -
Itaconate:CoA ligase (ADP-forming) | H+ + ATP + CoA + Itaconate <=> Phosphate + ADP + Itaconyl-CoA | cytosol | 6.2.1.5 | NZ_CP004387_1_1789479_1790621 and NZ_CP004387_1_1790645_1791502 | -
FAD-dependent malate dehydrogenase | L-Malate + Ubiquinone-8 => Oxaloacetate + Ubiquinol-8 | cytosol | 1.1.5.4, 1.1.3.3 | - | -
MDH4 | L-Malate + Menaquinone6 => Oxaloacetate + Menaquinol6 | cytosol | 1.1.5.4, 1.1.3.3 | - | -

Genes: NZ_CP004387_1_1989871_1991124, NZ_CP004387_1_1940457_1939480, NZ_CP004387_1_2125615_2124545, NZ_CP004387_1_1789479_1790621, NZ_CP004387_1_1790645_1791502, NZ_CP004387_1_4141861_4140509, NZ_CP004387_1_2207663_2210242, NZ_CP004387_1_1780771_1782543, NZ_CP004387_1_1782562_1783269

Subsystem: TCA cycle I (prokaryotic)